One subsystem of Path2Models BMID000000141586, a genome-scale metabolic model of Acetobacter pasteurianus IFO 3283-07: 10 reactions and 7 genes.
The model assigns no subsystems; reactions are grouped by the KEGG pathway of their KEGG reaction, so a group may be only a fragment of its pathway. Arrows are two-way because the pipeline did not curate directions.

reaction | equation | compartment | EC | gene rule | PMID
D-fructose-1,6-bisphosphate D-glyceraldehyde-3-phosphate-lyase (glycerone-phosphate-forming) | D-fructofuranose 1,6-bisphosphate(4-) ⇌ D-glyceraldehyde 3-phosphate + glycerone phosphate | intracellular | 4.1.2.13 | APA07_02600 | -
D-glyceraldehyde-3-phosphate aldose-ketose-isomerase | glycerone phosphate ⇌ D-glyceraldehyde 3-phosphate | intracellular | 5.3.1.1 | APA07_12250 | -
D-Fructose 1-phosphate D-glyceraldehyde-3-phosphate-lyase | D-glyceraldehyde + glycerone phosphate ⇌ D-fructofuranose 1-phosphate(2-) | intracellular | 4.1.2.13 | APA07_02600 | -
D-Fructose-1,6-bisphosphate 1-phosphohydrolase | H2O + D-fructofuranose 1,6-bisphosphate(4-) ⇌ beta-D-fructofuranose 6-phosphate(2-) + phosphate | intracellular | 3.1.3.11 | APA07_21350 | -
ATP:D-fructose 6-phosphotransferase | H(+) + ADP + beta-D-fructofuranose 6-phosphate(2-) ⇌ beta-D-fructofuranose + ATP | intracellular | 2.7.1.1, 2.7.1.4 | APA07_14900 | -
D-Mannitol:NAD+ 2-oxidoreductase | H(+) + NADH(2-) + beta-D-fructofuranose ⇌ D-mannitol + NAD(+) | intracellular | 1.1.1.11, 1.1.1.67 | APA07_10290 | -
D-mannose-6-phosphate aldose-ketose-isomerase | beta-D-fructofuranose 6-phosphate(2-) ⇌ D-mannopyranose 6-phosphate(2-) | intracellular | 5.3.1.8 | APA07_06900 | -
D-mannose 6-phosphate 1,6-phosphomutase | alpha-D-mannose 1-phosphate(2-) ⇌ D-mannopyranose 6-phosphate(2-) | intracellular | 5.4.2.8 | APA07_11180 | -
ATP:D-fructose-6-phosphate 1-phosphotransferase | H(+) + D-fructofuranose 1,6-bisphosphate(4-) + ADP ⇌ ATP + beta-D-fructofuranose 6-phosphate(2-) | intracellular | 2.7.1.11 | APA07_21350 | -
diphosphate:D-fructose-6-phosphate 1-phosphotransferase | H(+) + D-fructofuranose 1,6-bisphosphate(4-) + phosphate ⇌ diphosphate(3-) + beta-D-fructofuranose 6-phosphate(2-) | intracellular | 2.7.1.90 | APA07_21350 | -

Subsystem: Fructose and mannose metabolism